One subsystem of Lactobacillus casei DSM 20011 = JCM 1134 (Tjmoutinho/Lactobacillus), a genome-scale metabolic model of Lacticaseibacillus casei DSM 20011 = JCM 1134 = ATCC 393: 11 reactions and 20 genes.
The model file names no subsystems; reactions are grouped by the subsystem or pathway that their identifiers have in BiGG, VMH, KEGG or MetaCyc, so a group may be only a fragment of its pathway.

reaction | equation | compartment | EC | gene rule | PMID
(R)-Lactate:ferricytochrome-c 2-oxidoreductase | 2 Cytochrome c3+ + D-Lactate ⇌ Pyruvate + 2 H+ + 2 Cytochrome c2+ | cytosol | 1.1.2.4 | 1423732_._4_._peg_._2810 or 1423732_._4_._peg_._331 | -
Pyruvate:oxygen 2-oxidoreductase (phosphorylating) | O2 + Phosphate + Pyruvate + H+ → CO2 + H2O2 + Acetylphosphate | cytosol | 1.2.3.3 | 1423732_._4_._peg_._2286 or 1423732_._4_._peg_._316 | -
(R)-Lactate:NAD+ oxidoreductase | NAD + D-Lactate ⇌ NADH + Pyruvate + H+ | cytosol | 1.1.1.28 | (1423732_._4_._peg_._2810 or 1423732_._4_._peg_._331) or (1423732_._4_._peg_._2810 or 1423732_._4_._peg_._331) | -
(S)-Lactate:ferricytochrome-c 2-oxidoreductase | 2 Cytochrome c3+ + L-Lactate ⇌ Pyruvate + 2 H+ + 2 Cytochrome c2+ | cytosol | 1.1.2.3 | 1423732_._4_._peg_._1724 or 1423732_._4_._peg_._2081 or 1423732_._4_._peg_._2141 or 1423732_._4_._peg_._2197 | -
ATP:pyruvate,phosphate phosphotransferase | ATP + Phosphate + Pyruvate ⇌ PPi + AMP + Phosphoenolpyruvate + 2 H+ | cytosol | 2.7.9.1 | 1423732_._4_._peg_._1329 | -
Acetyl-CoA:formate C-acetyltransferase | Acetyl-CoA + Formate ⇌ CoA + Pyruvate | cytosol | 2.3.1.54 | 1423732_._4_._peg_._106 or 1423732_._4_._peg_._104 | -
oxaloacetate carboxy-lyase (pyruvate-forming) | Oxaloacetate + H+ → CO2 + Pyruvate | cytosol | 1.1.1.38, 1.1.1.40, 4.1.1.112 | 1423732_._4_._peg_._1512 or 1423732_._4_._peg_._1520 or 1423732_._4_._peg_._1519 or 1423732_._4_._peg_._19 | -
(S)-lactaldehyde:NAD+ oxidoreductase | H2O + NAD + L-Lactaldehyde ⇌ NADH + 2 H+ + L-Lactate | cytosol | 1.2.1.-, 1.2.1.21, 1.2.1.22 | 1423732_._4_._peg_._597 | -
(S)-lactate acetaldehyde-lyase (formate-forming) | L-Lactate ⇌ Formate + Acetaldehyde | cytosol | 4.1.2.36 | 1423732_._4_._peg_._1617 or 1423732_._4_._peg_._518 | -
(S)-malate:NAD+ oxidoreductase (decarboxylating) | NAD + L-Malate → NADH + CO2 + Pyruvate | cytosol | 1.1.1.38, 1.1.1.39 | 1423732_._4_._peg_._1836 | -
(S)-Malate:NADP+ oxidoreductase(oxaloacetate-decarboxylating) | NADP + L-Malate → NADPH + CO2 + Pyruvate | cytosol | 1.1.1.40 | 1423732_._4_._peg_._1872 | -

Subsystem: Pyruvate metabolism